Pathway: Microbial metabolism in diverse environments - Burkholderia vietnamiensis G4 (part 1 of 3)
KEGG pathway bvi01120
Organism: Burkholderia vietnamiensis G4 (Prokaryotes > Bacteria > Betaproteobacteria > Burkholderia)
The steps and any description are KEGG's general ones. This genome's genes are matched to them by orthology.
Class: Pathway map

Catechol meta-cleavage, catechol => acetyl-CoA / 4-methylcatechol => propanoyl-CoA (module M00569, complete in this genome):
(1) Catechol <=> 2-Hydroxymuconate semialdehyde. Catechol + Oxygen <=> 2-Hydroxymuconate semialdehyde (R00816, EC 1.13.11.2). Catalysed by catechol 2,3-dioxygenase: Bcep1808_7600; catechol 2,3-dioxygenase: Bcep1808_5586.
(2) 2-Hydroxymuconate semialdehyde <=> 2-Hydroxymuconate. 2-Hydroxymuconate semialdehyde + NAD+ + H2O <=> 2-Hydroxymuconate + NADH + H+ (R02762, EC 1.2.1.85). Catalysed by aminomuconate-semialdehyde/2-hydroxymuconate-6-semialdehyde dehydrogenase: Bcep1808_7602.
(3) 2-Hydroxymuconate <=> gamma-Oxalocrotonate (R03966, EC 5.3.2.6). Catalysed by 4-oxalocrotonate tautomerase: Bcep1808_4231, Bcep1808_4282, Bcep1808_7607.
(4) gamma-Oxalocrotonate <=> 2-Hydroxy-2,4-pentadienoate. gamma-Oxalocrotonate <=> 2-Hydroxy-2,4-pentadienoate + CO2 (R02602, EC 4.1.1.77). Catalysed by 2-oxo-3-hexenedioate decarboxylase: Bcep1808_7606.
- Alternative to steps 2-4: 2-Hydroxymuconate semialdehyde <=> 2-Hydroxy-2,4-pentadienoate. 2-Hydroxy-2,4-pentadienoate + Formate <=> 2-Hydroxymuconate semialdehyde + H2O (R02604, EC 3.7.1.9). Catalysed by 2-hydroxymuconate-semialdehyde hydrolase: Bcep1808_7611.
(5) 2-Hydroxy-2,4-pentadienoate <=> 4-Hydroxy-2-oxopentanoate. 2-Hydroxy-2,4-pentadienoate + H2O <=> 4-Hydroxy-2-oxopentanoate (R02601, EC 4.2.1.80). Catalysed by 2-keto-4-pentenoate hydratase: Bcep1808_5386; 2-oxopent-4-enoate/cis-2-oxohex-4-enoate hydratase: Bcep1808_7603.
(6) 4-Hydroxy-2-oxopentanoate <=> Pyruvate + Acetaldehyde. Acetaldehyde + Pyruvate <=> 4-Hydroxy-2-oxopentanoate (R00750, EC 4.1.3.39). Catalysed by 4-hydroxy 2-oxovalerate aldolase: Bcep1808_5384; 4-hydroxy-2-oxovalerate/4-hydroxy-2-oxohexanoate aldolase: Bcep1808_7605.
(7) Acetaldehyde <=> Acetyl-CoA. Acetaldehyde + CoA + NAD+ <=> Acetyl-CoA + NADH + H+ (R00228, EC 1.2.1.10). Catalysed by acetaldehyde dehydrogenase: Bcep1808_5385; acetaldehyde/propanal dehydrogenase: Bcep1808_7604.
(8) New starting compound: 4-Methylcatechol <=> 2-Hydroxy-5-methyl-cis,cis-muconic semialdehyde. 4-Methylcatechol + Oxygen <=> 2-Hydroxy-5-methyl-cis,cis-muconic semialdehyde (R05295, EC 1.13.11.2). Catalysed by catechol 2,3-dioxygenase: Bcep1808_7600; catechol 2,3-dioxygenase: Bcep1808_5586.
(9) 2-Hydroxy-5-methyl-cis,cis-muconic semialdehyde <=> 2-Hydroxy-5-methyl-cis,cis-muconate. 2-Hydroxy-5-methyl-cis,cis-muconic semialdehyde + NAD+ + H2O <=> 2-Hydroxy-5-methyl-cis,cis-muconate + NADH + H+ (R05353, EC 1.2.1.85). Catalysed by aminomuconate-semialdehyde/2-hydroxymuconate-6-semialdehyde dehydrogenase: Bcep1808_7602.
(10) 2-Hydroxy-5-methyl-cis,cis-muconate <=> 2-Oxo-5-methyl-cis-muconate (R05389, EC 5.3.2.6). Catalysed by 4-oxalocrotonate tautomerase: Bcep1808_4231, Bcep1808_4282, Bcep1808_7607.
(11) 2-Oxo-5-methyl-cis-muconate <=> 2-Hydroxy-cis-hex-2,4-dienoate. 2-Oxo-5-methyl-cis-muconate <=> 2-Hydroxy-cis-hex-2,4-dienoate + CO2 (R05374, EC 4.1.1.77). Catalysed by 2-oxo-3-hexenedioate decarboxylase: Bcep1808_7606.
- Alternative to steps 9-11: 2-Hydroxy-5-methyl-cis,cis-muconic semialdehyde <=> 2-Hydroxy-cis-hex-2,4-dienoate. 2-Hydroxy-5-methyl-cis,cis-muconic semialdehyde + H2O <=> Formate + 2-Hydroxy-cis-hex-2,4-dienoate (R05865, EC 3.7.1.9). Catalysed by 2-hydroxymuconate-semialdehyde hydrolase: Bcep1808_7611.
(12) 2-Hydroxy-cis-hex-2,4-dienoate <=> 4-Hydroxy-2-oxohexanoic acid. 2-Hydroxy-cis-hex-2,4-dienoate + H2O <=> 4-Hydroxy-2-oxohexanoic acid (R05864, EC 4.2.1.132). Catalysed by 2-oxopent-4-enoate/cis-2-oxohex-4-enoate hydratase: Bcep1808_7603.
(13) 4-Hydroxy-2-oxohexanoic acid <=> Pyruvate + Propanal. Propanal + Pyruvate <=> 4-Hydroxy-2-oxohexanoic acid (R05298, EC 4.1.3.43). Catalysed by 4-hydroxy-2-oxovalerate/4-hydroxy-2-oxohexanoate aldolase: Bcep1808_7605.
(14) Propanal <=> Propanoyl-CoA. Propanal + NAD+ + CoA <=> Propanoyl-CoA + NADH + H+ (R09097, EC 1.2.1.87). Catalysed by acetaldehyde/propanal dehydrogenase: Bcep1808_7604.

Pentose phosphate pathway (Pentose phosphate cycle) (module M00004, complete in this genome):
(1) beta-D-Glucose 6-phosphate <=> D-Glucono-1,5-lactone 6-phosphate. beta-D-Glucose 6-phosphate + NADP+ <=> D-Glucono-1,5-lactone 6-phosphate + NADPH + H+ (R02736, EC 1.1.1.363, 1.1.1.49). Catalysed by glucose-6-phosphate 1-dehydrogenase: Bcep1808_0883, Bcep1808_3601. Alternatively: beta-D-Glucose 6-phosphate + NAD+ <=> D-Glucono-1,5-lactone 6-phosphate + NADH + H+ (R10907, EC 1.1.1.363). Catalysed by glucose-6-phosphate 1-dehydrogenase: Bcep1808_0883, Bcep1808_3601.
(2) D-Glucono-1,5-lactone 6-phosphate <=> 6-Phospho-D-gluconate. D-Glucono-1,5-lactone 6-phosphate + H2O <=> 6-Phospho-D-gluconate (R02035, EC 3.1.1.31). Catalysed by 6-phosphogluconolactonase: Bcep1808_0882; 6-phosphogluconolactonase: Bcep1808_2255, Bcep1808_2411.
(3) 6-Phospho-D-gluconate <=> D-Ribulose 5-phosphate. 6-Phospho-D-gluconate + NADP+ <=> D-Ribulose 5-phosphate + CO2 + NADPH + H+ (R01528, EC 1.1.1.44). Catalysed by 6-phosphogluconate dehydrogenase: Bcep1808_4384. Alternatively: 6-Phospho-D-gluconate + NAD+ <=> D-Ribulose 5-phosphate + CO2 + NADH + H+ (R10221, EC 1.1.1.343). Catalysed by 6-phosphogluconate dehydrogenase: Bcep1808_4384.
(4) D-Ribulose 5-phosphate <=> D-Xylulose 5-phosphate (R01529, EC 5.1.3.1). Catalysed by ribulose-phosphate 3-epimerase: Bcep1808_0513.
(5) From the product of step 3: D-Ribulose 5-phosphate <=> D-Ribose 5-phosphate. D-Ribose 5-phosphate <=> D-Ribulose 5-phosphate (R01056, EC 5.3.1.6). Catalysed by ribose 5-phosphate isomerase A: Bcep1808_1513.
(6) D-Ribose 5-phosphate + D-Xylulose 5-phosphate <=> Sedoheptulose 7-phosphate + D-Glyceraldehyde 3-phosphate. Sedoheptulose 7-phosphate + D-Glyceraldehyde 3-phosphate <=> D-Ribose 5-phosphate + D-Xylulose 5-phosphate (R01641, EC 2.2.1.1). Catalysed by transketolase: Bcep1808_0611.
(7) Sedoheptulose 7-phosphate + D-Glyceraldehyde 3-phosphate <=> D-Erythrose 4-phosphate + D-Fructose 6-phosphate (R08575, EC 2.2.1.2). Catalysed by transaldolase: Bcep1808_2425.
(8) D-Erythrose 4-phosphate + D-Xylulose 5-phosphate <=> D-Fructose 6-phosphate + D-Glyceraldehyde 3-phosphate. D-Fructose 6-phosphate + D-Glyceraldehyde 3-phosphate <=> D-Erythrose 4-phosphate + D-Xylulose 5-phosphate (R01067, EC 2.2.1.1). Catalysed by transketolase: Bcep1808_0611.
(9) D-Fructose 6-phosphate <=> alpha-D-Glucose 6-phosphate. alpha-D-Glucose 6-phosphate <=> D-Fructose 6-phosphate (R13199, EC 5.3.1.9). Catalysed by glucose-6-phosphate isomerase: Bcep1808_1849, Bcep1808_3217.
(10) alpha-D-Glucose 6-phosphate <=> beta-D-Glucose 6-phosphate (R02739, EC 5.3.1.9). Catalysed by glucose-6-phosphate isomerase: Bcep1808_1849, Bcep1808_3217.

Benzoate degradation, benzoate => catechol / methylbenzoate => methylcatechol (module M00551, complete in this genome):
(1) Benzoate <=> (1R,6S)-1,6-Dihydroxycyclohexa-2,4-diene-1-carboxylate. Benzoate + NADH + H+ + Oxygen <=> (1R,6S)-1,6-Dihydroxycyclohexa-2,4-diene-1-carboxylate + NAD+ (R05621, EC 1.14.12.10). Catalysed by benzoate/toluate 1,2-dioxygenase subunit alpha: Bcep1808_5825; benzoate/toluate 1,2-dioxygenase subunit beta: Bcep1808_5826; benzoate/toluate 1,2-dioxygenase reductase component: Bcep1808_5827.
(2) (1R,6S)-1,6-Dihydroxycyclohexa-2,4-diene-1-carboxylate <=> Catechol. (1R,6S)-1,6-Dihydroxycyclohexa-2,4-diene-1-carboxylate + NAD+ <=> Catechol + NADH + CO2 + H+ (R00813, EC 1.3.1.25). Catalysed by dihydroxycyclohexadiene carboxylate dehydrogenase: Bcep1808_5828.
(3) New starting compound: Toluate <=> cis-1,2-Dihydroxy-4-methylcyclohexa-3,5-diene-1-carboxylate. Toluate + Oxygen + NADH + H+ <=> cis-1,2-Dihydroxy-4-methylcyclohexa-3,5-diene-1-carboxylate + NAD+ (R05290, EC 1.14.12.-). Catalysed by benzoate/toluate 1,2-dioxygenase subunit alpha: Bcep1808_5825; benzoate/toluate 1,2-dioxygenase subunit beta: Bcep1808_5826; benzoate/toluate 1,2-dioxygenase reductase component: Bcep1808_5827.
(4) cis-1,2-Dihydroxy-4-methylcyclohexa-3,5-diene-1-carboxylate <=> 4-Methylcatechol. cis-1,2-Dihydroxy-4-methylcyclohexa-3,5-diene-1-carboxylate + NAD+ <=> 4-Methylcatechol + CO2 + NADH + H+ (R05292, EC 1.3.1.67). Catalysed by dihydroxycyclohexadiene carboxylate dehydrogenase: Bcep1808_5828.
(5) New starting compound: o-Toluate <=> 1,2-Dihydroxy-6-methylcyclohexa-3,5-dienecarboxylate. o-Toluate + Oxygen + NADH + H+ <=> 1,2-Dihydroxy-6-methylcyclohexa-3,5-dienecarboxylate + NAD+ (R05428, EC 1.14.12.-). Catalysed by benzoate/toluate 1,2-dioxygenase subunit alpha: Bcep1808_5825; benzoate/toluate 1,2-dioxygenase subunit beta: Bcep1808_5826; benzoate/toluate 1,2-dioxygenase reductase component: Bcep1808_5827.
(6) 1,2-Dihydroxy-6-methylcyclohexa-3,5-dienecarboxylate <=> 2,3-Dihydroxytoluene. 1,2-Dihydroxy-6-methylcyclohexa-3,5-dienecarboxylate + NAD+ <=> 2,3-Dihydroxytoluene + NADH + CO2 + H+ (R05314, EC 1.3.1.68). Catalysed by dihydroxycyclohexadiene carboxylate dehydrogenase: Bcep1808_5828.
(7) New starting compound: m-Methylbenzoate <=> 1,6-Dihydroxy-5-methylcyclohexa-2,4-dienecarboxylate. m-Methylbenzoate + NADH + Oxygen + H+ <=> 1,6-Dihydroxy-5-methylcyclohexa-2,4-dienecarboxylate + NAD+ (R05665, EC 1.14.12.-). Catalysed by benzoate/toluate 1,2-dioxygenase subunit alpha: Bcep1808_5825; benzoate/toluate 1,2-dioxygenase subunit beta: Bcep1808_5826; benzoate/toluate 1,2-dioxygenase reductase component: Bcep1808_5827.
(8) 1,6-Dihydroxy-5-methylcyclohexa-2,4-dienecarboxylate <=> 2,3-Dihydroxytoluene. 1,6-Dihydroxy-5-methylcyclohexa-2,4-dienecarboxylate + NAD+ <=> 2,3-Dihydroxytoluene + CO2 + NADH + H+ (R05309, EC 1.3.1.-). Catalysed by dihydroxycyclohexadiene carboxylate dehydrogenase: Bcep1808_5828.

Methylcitrate cycle (module M00982, complete in this genome):
(1) Oxaloacetate + Propanoyl-CoA <=> 2-Methylcitrate. 2-Methylcitrate + CoA <=> Propanoyl-CoA + Oxaloacetate + H2O (R00931, EC 2.3.3.5). Catalysed by 2-methylcitrate synthase: Bcep1808_3679.
(2) 2-Methylcitrate <=> 2-Methyl-trans-aconitate. 2-Methylcitrate <=> 2-Methyl-trans-aconitate + H2O (R11263, EC 4.2.1.117). Catalysed by 2-methylcitrate dehydratase (2-methyl-trans-aconitate forming): Bcep1808_3678.
(3) 2-Methyl-trans-aconitate <=> (Z)-But-2-ene-1,2,3-tricarboxylate (R11264, EC 5.3.3.-). Catalysed by 2-methylaconitate isomerase: Bcep1808_3677.
- Alternative to steps 2-3: 2-Methylcitrate <=> (Z)-But-2-ene-1,2,3-tricarboxylate. 2-Methylcitrate <=> (Z)-But-2-ene-1,2,3-tricarboxylate + H2O (R04424, EC 4.2.1.79). Catalysed by 2-methylcitrate dehydratase: Bcep1808_4405.
(4) (Z)-But-2-ene-1,2,3-tricarboxylate <=> (2S,3R)-3-Hydroxybutane-1,2,3-tricarboxylate. (2S,3R)-3-Hydroxybutane-1,2,3-tricarboxylate <=> (Z)-But-2-ene-1,2,3-tricarboxylate + H2O (R04425, EC 4.2.1.99). Catalysed by aconitate hydratase 2 / 2-methylisocitrate dehydratase: Bcep1808_5672.
(5) (2S,3R)-3-Hydroxybutane-1,2,3-tricarboxylate <=> Succinate. (2S,3R)-3-Hydroxybutane-1,2,3-tricarboxylate <=> Pyruvate + Succinate (R00409, EC 4.1.3.30). Catalysed by isocitrate/methylisocitrate lyase: Bcep1808_1954, Bcep1808_4997; methylisocitrate lyase: Bcep1808_3680.
(6) Succinate <=> Fumarate. Quinone + Succinate <=> Hydroquinone + Fumarate (R02164, EC 1.3.5.1). Catalysed by succinate dehydrogenase flavoprotein subunit: Bcep1808_4412; succinate dehydrogenase iron-sulfur subunit: Bcep1808_4413, Bcep1808_5821; succinate dehydrogenase cytochrome b subunit: Bcep1808_4410; succinate dehydrogenase membrane anchor subunit: Bcep1808_4411.
(7) Fumarate <=> (S)-Malate. (S)-Malate <=> Fumarate + H2O (R01082, EC 4.2.1.2). Catalysed by fumarate hydratase, class I: Bcep1808_2280; fumarate hydratase, class II: Bcep1808_1010.
(8) (S)-Malate <=> Oxaloacetate. (S)-Malate + NAD+ <=> Oxaloacetate + NADH + H+ (R00342, EC 1.1.1.37). Catalysed by malate dehydrogenase: Bcep1808_3766, Bcep1808_4408.

Trans-cinnamate degradation, trans-cinnamate => acetyl-CoA (module M00545, complete in this genome):
(1) trans-Cinnamate <=> cis-3-(3-Carboxyethenyl)-3,5-cyclohexadiene-1,2-diol. Reaction R06783. No gene is listed for this step.
(2) cis-3-(3-Carboxyethenyl)-3,5-cyclohexadiene-1,2-diol <=> trans-2,3-Dihydroxycinnamate. Reaction R06785. No gene is listed for this step.
(3) From the substrate of step 1: trans-Cinnamate => trans-3-Hydroxycinnamate. Reaction R06781. No gene is listed for this step.
(4) trans-3-Hydroxycinnamate <=> trans-2,3-Dihydroxycinnamate. trans-3-Hydroxycinnamate + Oxygen + NADH + H+ <=> trans-2,3-Dihydroxycinnamate + H2O + NAD+ (R06787, EC 1.14.13.127). Catalysed by 3-(3-hydroxy-phenyl)propionate hydroxylase: Bcep1808_0754, Bcep1808_5388, Bcep1808_5589.
(5) trans-2,3-Dihydroxycinnamate <=> 2-Hydroxy-6-ketononatrienedioate. trans-2,3-Dihydroxycinnamate + Oxygen <=> 2-Hydroxy-6-ketononatrienedioate (R06788, EC 1.13.11.16). Catalysed by 2,3-dihydroxyphenylpropionate 1,2-dioxygenase: Bcep1808_5387.
(6) 2-Hydroxy-6-ketononatrienedioate <=> 2-Hydroxy-2,4-pentadienoate. 2-Hydroxy-6-ketononatrienedioate + H2O <=> 2-Hydroxy-2,4-pentadienoate + Fumarate (R06789, EC 3.7.1.14). Catalysed by 2-hydroxy-6-oxonona-2,4-dienedioate hydrolase: Bcep1808_5382.
(7) 2-Hydroxy-2,4-pentadienoate <=> 4-Hydroxy-2-oxopentanoate. Reaction R02601 (Bcep1808_5386, Bcep1808_7603), as in step 5 of module M00569.
(8) 4-Hydroxy-2-oxopentanoate <=> Acetaldehyde. Reaction R00750 (Bcep1808_5384, Bcep1808_7605), as in step 6 of module M00569.
(9) Acetaldehyde <=> Acetyl-CoA. Reaction R00228 (Bcep1808_5385, Bcep1808_7604), as in step 7 of module M00569.

Homoprotocatechuate degradation, homoprotocatechuate => 2-oxohept-3-enedioate (module M00533, complete in this genome):
(1) 3,4-Dihydroxyphenylacetate <=> 2-Hydroxy-5-carboxymethylmuconate semialdehyde. 3,4-Dihydroxyphenylacetate + Oxygen <=> 2-Hydroxy-5-carboxymethylmuconate semialdehyde (R03303, EC 1.13.11.15). Catalysed by 3,4-dihydroxyphenylacetate 2,3-dioxygenase: Bcep1808_4804.
(2) 2-Hydroxy-5-carboxymethylmuconate semialdehyde <=> 5-Carboxymethyl-2-hydroxymuconate. 2-Hydroxy-5-carboxymethylmuconate semialdehyde + NAD+ + H2O <=> 5-Carboxymethyl-2-hydroxymuconate + NADH + H+ (R04418, EC 1.2.1.60). Catalysed by 5-carboxymethyl-2-hydroxymuconic-semialdehyde dehydrogenase: Bcep1808_4803.
(3) 5-Carboxymethyl-2-hydroxymuconate <=> 5-Carboxy-2-oxohept-3-enedioate (R04379, EC 5.3.3.10). Catalysed by 5-carboxymethyl-2-hydroxymuconate isomerase: Bcep1808_4805.
(4) 5-Carboxy-2-oxohept-3-enedioate <=> 2-Hydroxyhepta-2,4-dienedioate. 5-Carboxy-2-oxohept-3-enedioate <=> 2-Hydroxyhepta-2,4-dienedioate + CO2 (R04380, EC 4.1.1.68). Catalysed by 5-oxopent-3-ene-1,2,5-tricarboxylate decarboxylase / 2-hydroxyhepta-2,4-diene-1,7-dioate isomerase: Bcep1808_4801, Bcep1808_4802.
(5) 2-Hydroxyhepta-2,4-dienedioate <=> 2-Oxohept-3-enedioate. 2-Oxohept-3-enedioate <=> 2-Hydroxyhepta-2,4-dienedioate (R04134, EC 5.3.3.-). Catalysed by 5-oxopent-3-ene-1,2,5-tricarboxylate decarboxylase / 2-hydroxyhepta-2,4-diene-1,7-dioate isomerase: Bcep1808_4801, Bcep1808_4802.

Entner-Doudoroff pathway, glucose-6P => glyceraldehyde-3P + pyruvate (module M00008, complete in this genome):
(1) beta-D-Glucose 6-phosphate <=> D-Glucono-1,5-lactone 6-phosphate. Reaction R02736 (Bcep1808_0883, Bcep1808_3601), as in step 1 of module M00004.
(2) D-Glucono-1,5-lactone 6-phosphate <=> 6-Phospho-D-gluconate. Reaction R02035 (Bcep1808_0882, Bcep1808_2255, Bcep1808_2411), as in step 2 of module M00004.
(3) 6-Phospho-D-gluconate <=> 2-Dehydro-3-deoxy-6-phospho-D-gluconate. 6-Phospho-D-gluconate <=> 2-Dehydro-3-deoxy-6-phospho-D-gluconate + H2O (R02036, EC 4.2.1.12). Catalysed by phosphogluconate dehydratase: Bcep1808_0628.
(4) 2-Dehydro-3-deoxy-6-phospho-D-gluconate <=> D-Glyceraldehyde 3-phosphate + Pyruvate (R05605, EC 4.1.2.14). Catalysed by 2-dehydro-3-deoxyphosphogluconate aldolase / (4S)-4-hydroxy-2-oxoglutarate aldolase: Bcep1808_0629.

Assimilatory sulfate reduction, sulfate => H2S (module M00176, complete in this genome):
(1) Sulfate <=> Adenylyl sulfate. ATP + Sulfate <=> Diphosphate + Adenylyl sulfate (R00529, EC 2.7.7.4). Catalysed by bifunctional enzyme CysN/CysC: Bcep1808_3209; sulfate adenylyltransferase subunit 1: Bcep1808_2554; sulfate adenylyltransferase subunit 2: Bcep1808_2555, Bcep1808_3207.
(2) Adenylyl sulfate <=> 3'-Phosphoadenylyl sulfate. ATP + Adenylyl sulfate <=> ADP + 3'-Phosphoadenylyl sulfate (R00509, EC 2.7.1.25). Catalysed by adenylylsulfate kinase: Bcep1808_0726; bifunctional enzyme CysN/CysC: Bcep1808_3209.
(3) 3'-Phosphoadenylyl sulfate <=> Sulfite. Thioredoxin + 3'-Phosphoadenylyl sulfate <=> Thioredoxin disulfide + Sulfite + Adenosine 3',5'-bisphosphate (R02021, EC 1.8.4.8). Catalysed by phosphoadenosine phosphosulfate reductase: Bcep1808_2556.
(4) Sulfite <=> Hydrogen sulfide. Hydrogen sulfide + 3 NADP+ + 3 H2O <=> Sulfite + 3 NADPH + 3 H+ (R00858, EC 1.8.1.2). Catalysed by sulfite reductase (NADPH) flavoprotein alpha-component: Bcep1808_5043; sulfite reductase (NADPH) hemoprotein beta-component: Bcep1808_2558, Bcep1808_6068.

Catechol ortho-cleavage, catechol => 3-oxoadipate (module M00568, complete in this genome):
(1) Catechol <=> cis,cis-Muconate. Catechol + Oxygen <=> cis,cis-Muconate (R00817, EC 1.13.11.1). Catalysed by catechol 1,2-dioxygenase: Bcep1808_4158, Bcep1808_5824.
(2) cis,cis-Muconate <=> (S)-5-Oxo-2,5-dihydrofuran-2-acetate (R06989, EC 5.5.1.1). Catalysed by muconate cycloisomerase: Bcep1808_4159.
(3) (S)-5-Oxo-2,5-dihydrofuran-2-acetate <=> 2-Oxo-2,3-dihydrofuran-5-acetate (R06990, EC 5.3.3.4). Catalysed by muconolactone D-isomerase: Bcep1808_4157.
(4) 2-Oxo-2,3-dihydrofuran-5-acetate <=> 3-Oxoadipate. 2-Oxo-2,3-dihydrofuran-5-acetate + H2O <=> 3-Oxoadipate (R02991, EC 3.1.1.24). Catalysed by 3-oxoadipate enol-lactonase: Bcep1808_3740, Bcep1808_5412.

Ectoine degradation, ectoine => aspartate (module M00919, complete in this genome):
(1) Ectoine <=> N(alpha)-Acetyl-L-2,4-diaminobutyrate. Ectoine + H2O <=> N(alpha)-Acetyl-L-2,4-diaminobutyrate (R09800, EC 3.5.4.44). Catalysed by ectoine hydrolase: Bcep1808_5462.
(2) N(alpha)-Acetyl-L-2,4-diaminobutyrate <=> L-2,4-Diaminobutanoate. N(alpha)-Acetyl-L-2,4-diaminobutyrate + H2O <=> L-2,4-Diaminobutanoate + Acetate (R09801, EC 3.5.1.125). Catalysed by N2-acetyl-L-2,4-diaminobutanoate deacetylase: Bcep1808_5461.
(3) L-2,4-Diaminobutanoate <=> L-Aspartate 4-semialdehyde. L-Glutamate + L-Aspartate 4-semialdehyde <=> 2-Oxoglutarate + L-2,4-Diaminobutanoate (R06977, EC 2.6.1.76). Catalysed by L-2,4-diaminobutyrate transaminase: Bcep1808_5458.
(4) L-Aspartate 4-semialdehyde <=> L-Aspartate. L-Aspartate 4-semialdehyde + NAD+ + H2O <=> L-Aspartate + NADH + H+ (R09805, EC 1.2.1.-). Catalysed by aspartate-semialdehyde dehydrogenase: Bcep1808_5459.

Dissimilatory nitrate reduction, nitrate => ammonia (module M00530, complete in this genome):
(1) Nitrate <=> Nitrite. Nitrite + Acceptor + H2O <=> Nitrate + Reduced acceptor (R00798, EC 1.7.99.-). Catalysed by nitrate reductase / nitrite oxidoreductase, alpha subunit: Bcep1808_5656; nitrate reductase / nitrite oxidoreductase, beta subunit: Bcep1808_5657; nitrate reductase gamma subunit: Bcep1808_5659. Alternatively: Nitrate + Hydroquinone <=> Nitrite + Quinone + H2O (R09497, EC 1.7.5.1). Catalysed by nitrate reductase / nitrite oxidoreductase, alpha subunit: Bcep1808_5656; nitrate reductase / nitrite oxidoreductase, beta subunit: Bcep1808_5657; nitrate reductase gamma subunit: Bcep1808_5659.
(2) Nitrite <=> Ammonia. Ammonia + 3 NAD+ + 2 H2O <=> Nitrite + 3 NADH + 3 H+ (R00787, EC 1.7.1.15). Catalysed by nitrite reductase (NADH) large subunit: Bcep1808_5045; nitrite reductase (NADH) small subunit: Bcep1808_5044.

Phthalate degradation, phthalate => protocatechuate (module M00623, complete in this genome):
(1) Phthalate <=> cis-4,5-Dihydroxycyclohexa-1(6),2-diene-1,2-dicarboxylate. Phthalate + Oxygen + NADH + H+ <=> cis-4,5-Dihydroxycyclohexa-1(6),2-diene-1,2-dicarboxylate + NAD+ (R03630, EC 1.14.12.7). Catalysed by phthalate 4,5-dioxygenase: Bcep1808_4273; phthalate 4,5-dioxygenase reductase component: Bcep1808_4266.
(2) cis-4,5-Dihydroxycyclohexa-1(6),2-diene-1,2-dicarboxylate <=> 4,5-Dihydroxyphthalate. cis-4,5-Dihydroxycyclohexa-1(6),2-diene-1,2-dicarboxylate + NAD+ <=> 4,5-Dihydroxyphthalate + NADH + H+ (R05275, EC 1.3.1.64). Catalysed by phthalate 4,5-cis-dihydrodiol dehydrogenase: Bcep1808_4272.
(3) 4,5-Dihydroxyphthalate <=> 3,4-Dihydroxybenzoate. 4,5-Dihydroxyphthalate <=> 3,4-Dihydroxybenzoate + CO2 (R01635, EC 4.1.1.55). Catalysed by 4,5-dihydroxyphthalate decarboxylase: Bcep1808_4268, Bcep1808_4307.

Benzene degradation, benzene => catechol (module M00548, complete in this genome):
(1) Benzene <=> Phenol. Benzene + Oxygen + NADH + H+ <=> Phenol + NAD+ + H2O (R10042, EC 1.14.13.244). Catalysed by phenol/toluene 2-monooxygenase (NADH) P3/A3: Bcep1808_7596; phenol/toluene 2-monooxygenase (NADH) P1/A1: Bcep1808_7594; phenol/toluene 2-monooxygenase (NADH) P2/A2: Bcep1808_7595; phenol/toluene 2-monooxygenase (NADH) P4/A4: Bcep1808_7597; phenol/toluene 2-monooxygenase (NADH) P5/A5: Bcep1808_7598; phenol/toluene 2-monooxygenase (NADH) P0/A0: Bcep1808_7593.
(2) Phenol <=> Catechol. Phenol + Oxygen + NADH + H+ <=> Catechol + NAD+ + H2O (R10043, EC 1.14.13.244). Catalysed by phenol/toluene 2-monooxygenase (NADH) P3/A3: Bcep1808_7596; phenol/toluene 2-monooxygenase (NADH) P1/A1: Bcep1808_7594; phenol/toluene 2-monooxygenase (NADH) P2/A2: Bcep1808_7595; phenol/toluene 2-monooxygenase (NADH) P4/A4: Bcep1808_7597; phenol/toluene 2-monooxygenase (NADH) P5/A5: Bcep1808_7598; phenol/toluene 2-monooxygenase (NADH) P0/A0: Bcep1808_7593.

Anthranilate degradation, anthranilate => catechol (module M00637, complete in this genome):
(1) Anthranilate <=> Catechol. Anthranilate + Oxygen + NADH + H+ <=> Catechol + Ammonia + CO2 + NAD+ (R00823, EC 1.14.12.1). Catalysed by anthranilate 1,2-dioxygenase large subunit: Bcep1808_4162; anthranilate 1,2-dioxygenase small subunit: Bcep1808_4163; anthranilate 1,2-dioxygenase ferredoxin component: Bcep1808_4164; anthranilate 1,2-dioxygenase ferredoxin reductase component: Bcep1808_4165. Alternatively: Anthranilate + Oxygen + NADPH + H+ <=> Catechol + Ammonia + CO2 + NADP+ (R00825, EC 1.14.12.1). Catalysed by anthranilate 1,2-dioxygenase large subunit: Bcep1808_4162; anthranilate 1,2-dioxygenase small subunit: Bcep1808_4163; anthranilate 1,2-dioxygenase ferredoxin component: Bcep1808_4164; anthranilate 1,2-dioxygenase ferredoxin reductase component: Bcep1808_4165.

Phosphate acetyltransferase-acetate kinase pathway, acetyl-CoA => acetate (module M00579, complete in this genome):
(1) Acetyl-CoA <=> Acetyl phosphate. Acetyl-CoA + Orthophosphate <=> CoA + Acetyl phosphate (R00230, EC 2.3.1.8). Catalysed by phosphate acetyltransferase: Bcep1808_5358, Bcep1808_6175.
(2) Acetyl phosphate <=> Acetate. ATP + Acetate <=> ADP + Acetyl phosphate (R00315, EC 2.7.2.1). Catalysed by acetate kinase: Bcep1808_5357, Bcep1808_6166, Bcep1808_6176, Bcep1808_6333.

Reductive pentose phosphate cycle (Calvin cycle) (module M00165, partly present):
(1) CO2 + D-Ribulose 1,5-bisphosphate <=> 3-Phospho-D-glycerate. Reaction R00024. No gene is listed for this step.
(2) 3-Phospho-D-glycerate <=> 3-Phospho-D-glyceroyl phosphate. ATP + 3-Phospho-D-glycerate <=> ADP + 3-Phospho-D-glyceroyl phosphate (R01512, EC 2.7.2.3). Catalysed by phosphoglycerate kinase: Bcep1808_2743.
(3) 3-Phospho-D-glyceroyl phosphate <=> D-Glyceraldehyde 3-phosphate. D-Glyceraldehyde 3-phosphate + Orthophosphate + NAD+ <=> 3-Phospho-D-glyceroyl phosphate + NADH + H+ (R01061, EC 1.2.1.12). Catalysed by glyceraldehyde 3-phosphate dehydrogenase (phosphorylating): Bcep1808_0612.
(4) D-Glyceraldehyde 3-phosphate <=> Glycerone phosphate (R01015, EC 5.3.1.1). Catalysed by triosephosphate isomerase (TIM): Bcep1808_2336.
(5) D-Glyceraldehyde 3-phosphate + Glycerone phosphate <=> D-Fructose 1,6-bisphosphate. D-Fructose 1,6-bisphosphate <=> Glycerone phosphate + D-Glyceraldehyde 3-phosphate (R01068, EC 4.1.2.13). Catalysed by fructose-bisphosphate aldolase, class II: Bcep1808_2741.
(6) D-Fructose 1,6-bisphosphate <=> D-Fructose 6-phosphate. D-Fructose 1,6-bisphosphate + H2O <=> D-Fructose 6-phosphate + Orthophosphate (R00762, EC 3.1.3.11). Catalysed by fructose-1,6-bisphosphatase I: Bcep1808_0934.
(7) D-Fructose 6-phosphate + D-Glyceraldehyde 3-phosphate <=> D-Erythrose 4-phosphate + D-Xylulose 5-phosphate. Reaction R01067 (Bcep1808_0611), as in step 8 of module M00004.
(8) D-Erythrose 4-phosphate + Glycerone phosphate <=> Sedoheptulose 1,7-bisphosphate. Sedoheptulose 1,7-bisphosphate <=> Glycerone phosphate + D-Erythrose 4-phosphate (R01829, EC 4.1.2.13). Catalysed by fructose-bisphosphate aldolase, class II: Bcep1808_2741.
(9) From the product of step 7: D-Erythrose 4-phosphate + D-Fructose 6-phosphate <=> Sedoheptulose 7-phosphate + D-Glyceraldehyde 3-phosphate. Reaction R08575 (Bcep1808_2425), as in step 7 of module M00004.
(10) From the product of step 8: Sedoheptulose 1,7-bisphosphate <=> Sedoheptulose 7-phosphate. Reaction R01845. No gene is listed for this step.
(11) Sedoheptulose 7-phosphate + D-Glyceraldehyde 3-phosphate <=> D-Ribose 5-phosphate + D-Xylulose 5-phosphate. Reaction R01641 (Bcep1808_0611), as in step 6 of module M00004.
(12) D-Ribose 5-phosphate <=> D-Ribulose 5-phosphate. Reaction R01056 (Bcep1808_1513), as in step 5 of module M00004.
(13) From the product of step 11: D-Xylulose 5-phosphate <=> D-Ribulose 5-phosphate. Reaction R01529 (Bcep1808_0513), as in step 4 of module M00004.
(14) D-Ribulose 5-phosphate <=> D-Ribulose 1,5-bisphosphate. Reaction R01523. No gene is listed for this step.

Reductive citrate cycle (Arnon-Buchanan cycle) (module M00173, partly present):
(1) Acetyl-CoA <=> Pyruvate. Reaction R01196 or R10866. No gene is listed for this step.
(2) Pyruvate <=> Phosphoenolpyruvate. ATP + Pyruvate + H2O <=> AMP + Phosphoenolpyruvate + Orthophosphate (R00199, EC 2.7.9.2). Catalysed by pyruvate, water dikinase: Bcep1808_1908.
(3) Phosphoenolpyruvate <=> Oxaloacetate. Orthophosphate + Oxaloacetate <=> H2O + Phosphoenolpyruvate + CO2 (R00345, EC 4.1.1.31). Catalysed by phosphoenolpyruvate carboxylase: Bcep1808_2510.
(4) Oxaloacetate <=> (S)-Malate. Reaction R00342 (Bcep1808_3766, Bcep1808_4408), as in step 8 of module M00982.
(5) (S)-Malate <=> Fumarate. Reaction R01082 (Bcep1808_2280, Bcep1808_1010), as in step 7 of module M00982.
(6) Fumarate <=> Succinate. Reaction R02164 (Bcep1808_4412, Bcep1808_4413, Bcep1808_5821, Bcep1808_4410, Bcep1808_4411), as in step 6 of module M00982.
(7) Succinate <=> Succinyl-CoA. ATP + Succinate + CoA <=> ADP + Orthophosphate + Succinyl-CoA (R00405, EC 6.2.1.5). Catalysed by succinyl-CoA synthetase alpha subunit: Bcep1808_2759; succinyl-CoA synthetase beta subunit: Bcep1808_2760.
(8) Succinyl-CoA <=> 2-Oxoglutarate. Reaction R01197. No gene is listed for this step.
(9) 2-Oxoglutarate <=> Isocitrate. Isocitrate + NADP+ <=> 2-Oxoglutarate + CO2 + NADPH + H+ (R00267, EC 1.1.1.42). Catalysed by isocitrate dehydrogenase: Bcep1808_2601, Bcep1808_2602.
(10) Isocitrate <=> cis-Aconitate. Isocitrate <=> cis-Aconitate + H2O (R01900, EC 4.2.1.3). Catalysed by aconitate hydratase: Bcep1808_4404; aconitate hydratase 2 / 2-methylisocitrate dehydratase: Bcep1808_5672.
(11) cis-Aconitate <=> Citrate. Citrate <=> cis-Aconitate + H2O (R01325, EC 4.2.1.3). Catalysed by aconitate hydratase: Bcep1808_4404; aconitate hydratase 2 / 2-methylisocitrate dehydratase: Bcep1808_5672.
(12) Citrate <=> (3S)-Citryl-CoA. Reaction R01322. No gene is listed for this step.
(13) (3S)-Citryl-CoA <=> Oxaloacetate + Acetyl-CoA. Reaction R00354. No gene is listed for this step.

Phenylacetate degradation, phenylaxetate => acetyl-CoA/succinyl-CoA (module M00878, partly present):
(1) Phenylacetic acid <=> Phenylacetyl-CoA. ATP + Phenylacetic acid + CoA <=> AMP + Diphosphate + Phenylacetyl-CoA (R02539, EC 6.2.1.30). Catalysed by phenylacetate-CoA ligase: Bcep1808_0516, Bcep1808_5068.
(2) Phenylacetyl-CoA <=> 2-(1,2-Epoxy-1,2-dihydrophenyl)acetyl-CoA. Phenylacetyl-CoA + Oxygen + NADPH + H+ <=> 2-(1,2-Epoxy-1,2-dihydrophenyl)acetyl-CoA + H2O + NADP+ (R09838, EC 1.14.13.149). Catalysed by ring-1,2-phenylacetyl-CoA epoxidase subunit PaaA: Bcep1808_0312; ring-1,2-phenylacetyl-CoA epoxidase subunit PaaB: Bcep1808_0311; ring-1,2-phenylacetyl-CoA epoxidase subunit PaaC: Bcep1808_0310; ring-1,2-phenylacetyl-CoA epoxidase subunit PaaD: Bcep1808_0309; ring-1,2-phenylacetyl-CoA epoxidase subunit PaaE: Bcep1808_0308.
(3) 2-(1,2-Epoxy-1,2-dihydrophenyl)acetyl-CoA <=> 2-Oxepin-2(3H)-ylideneacetyl-CoA (R09837, EC 5.3.3.18). Catalysed by 2-(1,2-epoxy-1,2-dihydrophenyl)acetyl-CoA isomerase: Bcep1808_0518.
(4) 2-Oxepin-2(3H)-ylideneacetyl-CoA <=> 3-Oxo-5,6-dehydrosuberyl-CoA semialdehyde. Reaction R09836. No gene is listed for this step.
(5) 3-Oxo-5,6-dehydrosuberyl-CoA semialdehyde <=> 3-Oxo-5,6-dehydrosuberyl-CoA. Reaction R09820. No gene is listed for this step.
(6) 3-Oxo-5,6-dehydrosuberyl-CoA <=> 5-Carboxy-2-pentenoyl-CoA. 3-Oxo-5,6-dehydrosuberyl-CoA + CoA <=> 5-Carboxy-2-pentenoyl-CoA + Acetyl-CoA (R09839, EC 2.3.1.223). Catalysed by 2-(1,2-epoxy-1,2-dihydrophenyl)acetyl-CoA isomerase: Bcep1808_0518.
(7) 5-Carboxy-2-pentenoyl-CoA <=> (3S)-3-Hydroxyadipyl-CoA. 5-Carboxy-2-pentenoyl-CoA + H2O <=> (3S)-3-Hydroxyadipyl-CoA (R06942, EC 4.2.1.17). Catalysed by enoyl-CoA hydratase: Bcep1808_0521.
(8) (3S)-3-Hydroxyadipyl-CoA <=> 3-Oxoadipyl-CoA. (3S)-3-Hydroxyadipyl-CoA + NAD+ <=> 3-Oxoadipyl-CoA + NADH + H+ (R06941, EC 1.1.1.157). Catalysed by 3-hydroxybutyryl-CoA dehydrogenase: Bcep1808_5069, Bcep1808_5645.
(9) 3-Oxoadipyl-CoA <=> Succinyl-CoA. Succinyl-CoA + Acetyl-CoA <=> CoA + 3-Oxoadipyl-CoA (R00829, EC 2.3.1.16, 2.3.1.174). Catalysed by acetyl-CoA acyltransferase: Bcep1808_2825; 3-oxoadipyl-CoA thiolase: Bcep1808_0519, Bcep1808_3594.

Dimethylsulfoniopropionate (DMSP) degradation, demethylation pathway, DMSP => methanethiol (module M00990, partly present):
(1) S,S-Dimethyl-beta-propiothetin <=> 3-(Methylthio)propanoate. Reaction R10333. No gene is listed for this step.
(2) 3-(Methylthio)propanoate <=> 3-(Methylthio)propanoyl-CoA. ATP + 3-(Methylthio)propanoate + CoA <=> AMP + Diphosphate + 3-(Methylthio)propanoyl-CoA (R10820, EC 6.2.1.44). Catalysed by 3-(methylthio)propionyl---CoA ligase: Bcep1808_1839, Bcep1808_4848, Bcep1808_5420.
(3) 3-(Methylthio)propanoyl-CoA <=> 3-(Methylthio)acryloyl-CoA. 3-(Methylthio)propanoyl-CoA + Acceptor <=> 3-(Methylthio)acryloyl-CoA + Reduced acceptor (R11130, EC 1.3.99.41). Catalysed by 3-(methylsulfanyl)propanoyl-CoA dehydrogenase: Bcep1808_2827, Bcep1808_4576, Bcep1808_5642.
(4) 3-(Methylthio)acryloyl-CoA <=> Methanethiol + Acetaldehyde. Reaction R10936. No gene is listed for this step.

Further reactions:
- Acetyl-CoA <=> Malonyl-CoA. ATP + Acetyl-CoA + HCO3- <=> ADP + Orthophosphate + Malonyl-CoA (R00742, EC 6.4.1.2). Catalysed by acetyl-CoA carboxylase, biotin carboxylase subunit: Bcep1808_0579, Bcep1808_3857; acetyl-CoA carboxylase carboxyl transferase subunit alpha: Bcep1808_1978; acetyl-CoA carboxylase carboxyl transferase subunit beta: Bcep1808_4465; acetyl-CoA carboxylase biotin carboxyl carrier protein: Bcep1808_0580, Bcep1808_3858.
- 3-Hydroxypropionyl-CoA <=> Propenoyl-CoA. 3-Hydroxypropionyl-CoA <=> Propenoyl-CoA + H2O (R03045, EC 4.2.1.17). Catalysed by enoyl-CoA hydratase: Bcep1808_0521.
